blankName (saracardoso/Metabolic_Models): Glycolysis / Gluconeogenesis
Organism: Homo sapiens
40 reactions and 81 genes.

1. MAR03905, EC 1.1.1.1, 1.1.1.71
   ethanol + NAD+ → acetaldehyde + H+ + NADH  (cytosol)
   Genes: ADHFE1 or ADH6 or PTGR3 or ADH1A or ADH7 or ADH1B or ADH5 or ADH4 or ADH1C
   Evidence: PMID 10868354, 12491384, 12818203, 14674758, 15289102, 15299346, 15327949, 15682493, 15713978 Closed in the default model.

2. MAR04283, EC 1.2.1.5
   acetaldehyde + H2O + NADP+ → acetate + 2 H+ + NADPH  (cytosol)
   Genes: ALDH3B1 or ALDH3A1 or ALDH3B2 or ALDH1A3
   Evidence: PMID 16411662, 2060039, 7779080, 8155713, 8605195, 9228057 Closed in the default model.

3. MAR04097, EC 6.2.1.1
   acetate + ATP + CoA → acetyl-CoA + AMP + PPi  (cytosol)
   Genes: ACSS2
   Evidence: PMID 10843999, 11150295, 2884217, 4737256, 5995

4. MAR04133, EC 6.2.1.1
   acetate + ATP + H+ → acetyl adenylate + PPi  (cytosol)
   Genes: ACSS2
   Evidence: PMID 10843999, 14086739, 238571, 2901103

5. MAR04108, EC 6.2.1.1
   acetyl adenylate + CoA → acetyl-CoA + AMP + H+  (cytosol)
   Genes: ACSS2
   Evidence: PMID 10843999, 14086739, 238571, 2901103

6. MAR03907, EC 1.1.1.2
   ethanol + NADP+ → acetaldehyde + H+ + NADPH  (cytosol)
   Genes: AKR1A1

7. MAR04137, EC 1.2.4.1, 2.3.1.12, 1.8.1.4, 1.2.1.51
   CoA + NAD+ + pyruvate → acetyl-CoA + CO2 + NADH  (mitochondria)
   Genes: DLD and PDHX and (PDHA1 or PDHA2) and DLAT and PDHB
   Evidence: PMID 11079566, 2643922, 8548923, 2249846 Closed in the default model.

8. MAR04281, EC 1.1.1.27
   H+ + NADH + pyruvate ⇌ L-lactate + NAD+  (peroxisome)
   Genes: LDHB or LDHA or UEVLD or LDHC or LDHAL6A or LDHAL6B
   Evidence: PMID 12042361, 17045662, 7449128, 9927705

9. MAR08357, EC 1.2.1.3
   acetaldehyde + H2O + NAD+ → acetate + 2 H+ + NADH  (mitochondria)
   Genes: ALDH3A2 or ALDH2 or ALDH1B1 or ALDH9A1 or ALDH7A1

10. MAR04099, EC 6.2.1.1
   acetate + ATP + CoA → acetyl-CoA + AMP + PPi  (mitochondria)
   Genes: ACSS3 or ACSS1
   Evidence: PMID 10843999, 11150295, 2884217, 4737256, 5995

11. MAR04360, EC 1.2.1.49
   H2O + methylglyoxal + NADP+ → 2 H+ + NADPH + pyruvate  (cytosol)
   Genes: PTGR3
   Evidence: PMID 20958, 4383524, 4391087, 6014, 7107625, 7107626, 7144586, 7763257, 7993370

12. MAR04388, EC 1.1.1.27
   H+ + NADH + pyruvate ⇌ L-lactate + NAD+  (cytosol)
   Genes: LDHB or LDHA or UEVLD or LDHC or LDHAL6A or LDHAL6B
   Evidence: PMID 12042361, 17045662, 7449128, 9927705

13. MAR04363, EC 4.2.1.11
   2-phospho-D-glycerate ⇌ H2O + PEP  (cytosol)
   Genes: ENO1 or ENO3 or ENO2
   Evidence: PMID 3536714, 7357031

14. MAR04358, EC 2.7.1.40
   ADP + H+ + PEP → ATP + pyruvate  (cytosol)
   Genes: PKM or TMEM54 or PKLR or HCN3
   Evidence: PMID 1009117, 7154942 Closed in the default model.

15. MAR04365, EC 5.4.2.11
   2-phospho-D-glycerate → 3-phospho-D-glycerate  (cytosol)
   Genes: PGAM2 or PGAM1 or BPGM or PGAM4
   Evidence: PMID 2840859, 6322090, 9688259 Closed in the default model.

16. MAR04368, EC 2.7.2.3
   1,3-bisphospho-D-glycerate + ADP ⇌ 3-phospho-D-glycerate + ATP  (cytosol)
   Genes: CRISP3 or PGK1 or MIA3 or PGK2
   Evidence: PMID 367367, 4203909

17. MAR04370, EC 3.6.1.7
   1,3-bisphospho-D-glycerate + H2O → 3-phospho-D-glycerate + H+ + Pi  (cytosol)
   Genes: ACYP1 or ACYP2

18. MAR04371, EC 5.4.2.1, 5.4.2.4
   1,3-bisphospho-D-glycerate → 2,3-bisphospho-D-glycerate + H+  (cytosol)
   Genes: PGAM2 or PGAM1 or BPGM or PGAM4

19. MAR04372, EC 3.1.3.13
   2,3-bisphospho-D-glycerate + H2O → 3-phospho-D-glycerate + Pi  (cytosol)
   Genes: BPGM

20. MAR04373, EC 1.2.1.12
   1,3-bisphospho-D-glycerate + H+ + NADH ⇌ GAP + NAD+ + Pi  (cytosol)
   Genes: GAPDHS or GAPDH
   Evidence: PMID 12027953, 14993695, 3370218, 7144574

21. MAR04375, EC 4.1.2.13
   DHAP + GAP → fructose-1,6-bisphosphate  (cytosol)
   Genes: ALDOC or ALDOB or ALDOA or LOC112694756
   Evidence: PMID 10641038, 10797566, 12417303, 12676688, 1392515, 2752067 Closed in the default model.

22. MAR04377, EC 3.1.3.11
   fructose-1,6-bisphosphate + H2O → fructose-6-phosphate + Pi  (cytosol)
   Genes: FBP2 or FBP1
   Evidence: PMID 15295071, 214743, 3032541 Closed in the default model.

23. MAR04379, EC 2.7.1.11
   ATP + fructose-6-phosphate → ADP + fructose-1,6-bisphosphate + H+  (cytosol)
   Genes: PFKP or PFKL or PFKM
   Evidence: PMID 12049998, 5667967

24. MAR04301, EC 2.7.1.11
   fructose-6-phosphate + UTP → fructose-1,6-bisphosphate + H+ + UDP  (cytosol)
   Genes: PFKP or PFKL or PFKM or CFAP410
   Evidence: PMID 11945275, 4276999

25. MAR04381, EC 5.3.1.9
   fructose-6-phosphate ⇌ glucose-6-phosphate  (cytosol)
   Genes: GPI
   Evidence: PMID 2272676, 2843500

26. MAR04396, EC 5.4.2.2, 5.4.2.5, 5.4.2.6, 5.2.2.2
   glucose-1-phosphate ⇌ glucose-6-phosphate  (cytosol)
   Genes: PGM1 or PGM5 or PGM2
   Evidence: PMID 600270

27. MAR07748, EC 5.3.1.9
   beta-D-glucose-6-phosphate ⇌ glucose-6-phosphate  (cytosol)
   Genes: GPI

28. MAR07749, EC 5.3.1.9
   beta-D-glucose-6-phosphate ⇌ fructose-6-phosphate  (cytosol)
   Genes: GPI

29. MAR04391, EC 5.3.1.1
   DHAP ⇌ GAP  (cytosol)
   Genes: TPI1
   Evidence: PMID 1168838, 15262334, 15522269, 1959537, 2339591

30. MAR04521, EC 3.1.3.9
   glucose-6-phosphate + H2O → glucose + Pi  (endoplasmic reticulum)
   Genes: G6PC1 or G6PC3 or G6PC2
   Evidence: PMID 12101013, 12485600, 1662952, 6291517, 6321405, 6935637

31. MAR06410, EC 1.2.4.1
   H+ + lipoamide + pyruvate → CO2 + S-acetyldihydrolipoamide  (mitochondria)
   Genes: (PDHA1 and PDHB) or (PDHA2 and PDHB)
   Evidence: PMID 18032470, 2323578, 2748588

32. MAR06412, EC 2.3.1.12
   CoA + S-acetyldihydrolipoamide → acetyl-CoA + dihydrolipoamide  (mitochondria)
   Genes: (DLD and PDHA1 and DLAT and PDHB) or (DLD and DLAT and PDHA2 and PDHB)
   Evidence: PMID 12108679, 14741190

33. MAR07745, EC 5.1.3.3
   beta-D-glucose ⇌ glucose  (cytosol)
   Genes: GALM

34. MAR04394, EC 2.7.1.1, 2.7.1.2, 2.7.1.147
   ATP + glucose → ADP + glucose-6-phosphate + H+  (cytosol)
   Genes: GCK or HKDC1 or HK1 or ADPGK or HK2 or HK3
   Evidence: PMID 16906315, 7061426, 7150652, 8717435 Closed in the default model.

35. MAR07746, EC 2.7.1.1, 2.7.1.2
   ATP + beta-D-glucose → ADP + beta-D-glucose-6-phosphate + H+  (cytosol)
   Genes: GCK or HKDC1 or HK1 or HK2 or HK3 Closed in the default model.

36. MAR07747, EC 2.7.1.147
   ADP + beta-D-glucose → AMP + beta-D-glucose-6-phosphate + H+  (cytosol)
   Genes: ADPGK

37. MAR08360, EC 1.11.1.6
   ethanol + H2O2 → acetaldehyde + 2 H2O  (peroxisome)
   Genes: CAT

38. MAR08757
   ethanol + H+ + NADPH + O2 → acetaldehyde + 2 H2O + NADP+  (cytosol)
   Genes: CYP2E1 Closed in the default model.

39. Glycerol-3-Phosphate Dehydrogenase (FAD), Mitochondrial, EC 1.1.99.5
   FAD [mitochondria] + sn-glycerol-3-phosphate [cytosol] → DHAP [cytosol] + FADH2 [mitochondria]
   Genes: GPD2
   Evidence: PMID 11385633, 8549872

40. MAR04355, EC 4.1.2.13
   DHAP + erythrose-4-phosphate → sedoheptulose-1,7-bisphosphate  (cytosol)
   Genes: ALDOC or ALDOB or ALDOA or LOC112694756
   Evidence: PMID 10214945, 2198022, 4052378, 4084320, 6952783 Closed in the default model.